Cholesterol metabolism in Staphylococcus aureus subsp aureus 21331
Subsystem of AGORA2 Staphylococcus aureus subsp aureus 21331, a genome-scale metabolic model of Staphylococcus aureus subsp aureus 21331, version 2.01. It holds 6 reactions and 5 genes.

- Dimethylallyl diphosphate + Isopentenyl diphosphate → Geranyl diphosphate + Diphosphate in the cytosol. Dimethylallyltranstransferase (EC 2.5.1.1), encoded by unknown genes and SA21331_RS06485 and unknown gene. Rhea 22411; KEGG R01658; MetaNetX MNXR97512.
- Geranyl diphosphate + Isopentenyl diphosphate → Farnesyl diphosphate + Diphosphate in the cytosol. Geranyltranstransferase (EC 2.5.1.10), encoded by unknown genes and SA21331_RS06485 and unknown gene. Rhea 19364; KEGG R02003; MetaNetX MNXR99634.
- 2 Farnesyl diphosphate → Dehydrosqualene + 2 Diphosphate in the cytosol. farnesyl-diphosphate:farnesyl-diphosphate farnesyltransferase (4,4-diapophytoene forming), encoded by SA21331_RS15910. MetaNetX MNXR67183.
- Farnesyl diphosphate + Isopentenyl diphosphate → 2-trans,6-trans,10-trans-geranylgeranyl diphosphate(3-) + Diphosphate in the cytosol. Farnesyltranstransferase (EC 2.5.1.29), encoded by SA21331_RS08315 or SA21331_RS08325. MetaNetX MNXR55435.
- Farnesyl diphosphate + Isopentenyl diphosphate → Diphosphate + trans,trans,cis-Geranylgeranyl diphosphate in the cytosol. Farnesyltranstransferase (Trans, Trans, Cis-Geranylgeranyl Diphosphate-Generating) (EC 2.5.1.-), encoded by SA21331_RS05160. MetaNetX MNXR99666.
- CoA + (R)-mevalonate + 2 NADP+ ⇌ 2 H+ + Hydroxymethylglutaryl-CoA + 2 NADPH in the cytosol. (R)-Mevalonate:NADP+ Oxidoreductase (Coa Acylating) (EC 1.1.1.34), no gene assigned. MetaNetX MNXR2981.

Genes: SA21331_RS06485, SA21331_RS15910, SA21331_RS08315, SA21331_RS08325, SA21331_RS05160